Aminoacyl-tRNA biosynthesis - Mycobacterium intracellulare subsp. yongonense
KEGG pathway myo00970
Organism: Mycobacterium intracellulare subsp. yongonense (Prokaryotes > Bacteria > Actinomycetota > Mycobacterium)
The steps and any description are KEGG's general ones. This genome's genes are matched to them by orthology.
Class: Genetic Information Processing > Translation

Reactions
L-Tyrosine => L-Tyrosyl-tRNA(Tyr). ATP + L-Tyrosine + tRNA(Tyr) <=> AMP + Diphosphate + L-Tyrosyl-tRNA(Tyr) (R02918, EC 6.1.1.1). Catalysed by tyrosyl-tRNA synthetase: OEM_28470.
L-Alanine => L-Alanyl-tRNA. ATP + L-Alanine + tRNA(Ala) <=> AMP + Diphosphate + L-Alanyl-tRNA (R03038, EC 6.1.1.7). Catalysed by alanyl-tRNA synthetase: OEM_32250.
L-Arginine => L-Arginyl-tRNA(Arg). ATP + L-Arginine + tRNA(Arg) <=> AMP + Diphosphate + L-Arginyl-tRNA(Arg) (R03646, EC 6.1.1.19). Catalysed by arginyl-tRNA synthetase: OEM_13760.
L-Asparaginyl-tRNA(Asn) => L-Aspartyl-tRNA(Asn). L-Asparaginyl-tRNA(Asn) + L-Glutamate + Orthophosphate + ADP <=> L-Aspartyl-tRNA(Asn) + L-Glutamine + ATP + H2O (R04212, EC 6.3.5.6). Catalysed by aspartyl-tRNA(Asn)/glutamyl-tRNA(Gln) amidotransferase subunit A: OEM_37420; aspartyl-tRNA(Asn)/glutamyl-tRNA(Gln) amidotransferase subunit B: OEM_37390; aspartyl-tRNA(Asn)/glutamyl-tRNA(Gln) amidotransferase subunit C: OEM_37430.
L-Cysteine => L-Cysteinyl-tRNA(Cys). ATP + L-Cysteine + tRNA(Cys) <=> AMP + Diphosphate + L-Cysteinyl-tRNA(Cys) (R03650, EC 6.1.1.16). Catalysed by cysteinyl-tRNA synthetase: OEM_04880.
Glutaminyl-tRNA => L-Glutamyl-tRNA(Gln). Glutaminyl-tRNA + L-Glutamate + Orthophosphate + ADP <=> L-Glutamyl-tRNA(Gln) + L-Glutamine + ATP + H2O (R03905, EC 6.3.5.7). Catalysed by aspartyl-tRNA(Asn)/glutamyl-tRNA(Gln) amidotransferase subunit A: OEM_37420; aspartyl-tRNA(Asn)/glutamyl-tRNA(Gln) amidotransferase subunit B: OEM_37390; aspartyl-tRNA(Asn)/glutamyl-tRNA(Gln) amidotransferase subunit C: OEM_37430.
Glycine => Glycyl-tRNA(Gly). ATP + Glycine + tRNA(Gly) <=> AMP + Diphosphate + Glycyl-tRNA(Gly) (R03654, EC 6.1.1.14). Catalysed by glycyl-tRNA synthetase: OEM_18050.
L-Histidine => L-Histidyl-tRNA(His). ATP + L-Histidine + tRNA(His) <=> AMP + Diphosphate + L-Histidyl-tRNA(His) (R03655, EC 6.1.1.21). Catalysed by histidyl-tRNA synthetase: OEM_33090.
L-Isoleucine => L-Isoleucyl-tRNA(Ile). ATP + L-Isoleucine + tRNA(Ile) <=> AMP + Diphosphate + L-Isoleucyl-tRNA(Ile) (R03656, EC 6.1.1.5). Catalysed by isoleucyl-tRNA synthetase: OEM_30020.
L-Leucine => L-Leucyl-tRNA. ATP + L-Leucine + tRNA(Leu) <=> AMP + Diphosphate + L-Leucyl-tRNA (R03657, EC 6.1.1.4). Catalysed by leucyl-tRNA synthetase: OEM_00480.
L-Lysine => L-Lysyl-tRNA. ATP + L-Lysine + tRNA(Lys) <=> AMP + Diphosphate + L-Lysyl-tRNA (R03658, EC 6.1.1.6). Catalysed by lysyl-tRNA synthetase, class II: OEM_04730, OEM_28870.
L-Methionine => L-Methionyl-tRNA. ATP + L-Methionine + tRNA(Met) <=> AMP + Diphosphate + L-Methionyl-tRNA (R03659, EC 6.1.1.10). Catalysed by methionyl-tRNA synthetase: OEM_10530.
L-Methionyl-tRNA + 10-Formyltetrahydrofolate <=> Tetrahydrofolate + N-Formylmethionyl-tRNA (R03940, EC 2.1.2.9). Catalysed by methionyl-tRNA formyltransferase: OEM_31780.
L-Phenylalanine => L-Phenylalanyl-tRNA(Phe). ATP + L-Phenylalanine + tRNA(Phe) <=> AMP + Diphosphate + L-Phenylalanyl-tRNA(Phe) (R03660, EC 6.1.1.20). Catalysed by phenylalanyl-tRNA synthetase alpha chain: OEM_28790; phenylalanyl-tRNA synthetase beta chain: OEM_28780.
L-Proline => L-Prolyl-tRNA(Pro). ATP + L-Proline + tRNA(Pro) <=> AMP + Diphosphate + L-Prolyl-tRNA(Pro) (R03661, EC 6.1.1.15). Catalysed by prolyl-tRNA synthetase: OEM_35720.
L-Serine => L-Seryl-tRNA(Ser). ATP + L-Serine + tRNA(Ser) <=> AMP + Diphosphate + L-Seryl-tRNA(Ser) (R03662, EC 6.1.1.11). Catalysed by seryl-tRNA synthetase: OEM_02080.
L-Threonine => L-Threonyl-tRNA(Thr). ATP + L-Threonine + tRNA(Thr) <=> AMP + Diphosphate + L-Threonyl-tRNA(Thr) (R03663, EC 6.1.1.3). Catalysed by threonyl-tRNA synthetase: OEM_33410.
L-Tryptophan => L-Tryptophanyl-tRNA(Trp). ATP + L-Tryptophan + tRNA(Trp) <=> AMP + Diphosphate + L-Tryptophanyl-tRNA(Trp) (R03664, EC 6.1.1.2). Catalysed by tryptophanyl-tRNA synthetase: OEM_42060.
L-Valine => L-Valyl-tRNA(Val). ATP + L-Valine + tRNA(Val) <=> AMP + Diphosphate + L-Valyl-tRNA(Val) (R03665, EC 6.1.1.9). Catalysed by valyl-tRNA synthetase: OEM_15860.
L-Aspartate => L-Aspartyl-tRNA(Asp). tRNA(Asp) + L-Aspartate + ATP <=> L-Aspartyl-tRNA(Asp) + Diphosphate + AMP (R05577, EC 6.1.1.12). Catalysed by aspartyl-tRNA synthetase: OEM_32390.
L-Glutamate => L-Glutamyl-tRNA(Glu). tRNA(Glu) + L-Glutamate + ATP <=> L-Glutamyl-tRNA(Glu) + Diphosphate + AMP (R05578, EC 6.1.1.17). Catalysed by glutamyl-tRNA synthetase: OEM_37250.
L-Serine => L-Seryl-tRNA(Sec). ATP + L-Serine + tRNA(Sec) <=> AMP + Diphosphate + L-Seryl-tRNA(Sec) (R08218, EC 6.1.1.11). Catalysed by seryl-tRNA synthetase: OEM_02080.

Other genes on the map
OEM_t00180: tRNA-Ala [K14218]
OEM_t00400: tRNA-Ala [K14218]
OEM_t00020: tRNA-Ala [K14218]
OEM_t00060: tRNA-Arg [K14219]
OEM_t00170: tRNA-Arg [K14219]
OEM_t00250: tRNA-Arg [K14219]
OEM_t00210: tRNA-Arg [K14219]
OEM_t00280: tRNA-Asn [K14220]
OEM_t00140: tRNA-Asp [K14221]
OEM_t00360: tRNA-Cys [K14222]
OEM_t00190: tRNA-Gln [K14223]
OEM_t00390: tRNA-Gln [K14223]
OEM_t00380: tRNA-Glu [K14224]
OEM_t00130: tRNA-Glu [K14224]
OEM_t00350: tRNA-Gly [K14225]
OEM_t00470: tRNA-Gly [K14225]
OEM_t00260: tRNA-Gly [K14225]
OEM_t00240: tRNA-His [K14226]
OEM_t00010: tRNA-Ile [K14227]
OEM_t00200: tRNA-Leu [K14228]
OEM_t00220: tRNA-Leu [K14228]
OEM_t00330: tRNA-Leu [K14228]
OEM_t00310: tRNA-Leu [K14228]
OEM_t00030: tRNA-Leu [K14228]
OEM_t00230: tRNA-Lys [K14229]
OEM_t00120: tRNA-Lys [K14229]
OEM_t00440: tRNA-Met [K14230]
OEM_t00420: tRNA-Met [K14230]
OEM_t00290: tRNA-Met [K14230]
OEM_t00150: tRNA-Phe [K14231]
OEM_t00160: tRNA-Phe [K14231]
OEM_t00090: tRNA-Pro [K14232]
OEM_t00320: tRNA-Pro [K14232]
OEM_t00270: tRNA-Pro [K14232]
OEM_t00050: tRNA-Ser [K14233]
OEM_t00080: tRNA-Ser [K14233]
OEM_t00040: tRNA-Ser [K14233]
OEM_t00070: tRNA-Ser [K14233]
OEM_t00100: tRNA-Thr [K14234]
OEM_t00450: tRNA-Thr [K14234]
OEM_t00110: tRNA-Thr [K14234]
OEM_t00430: tRNA-Trp [K14235]
OEM_t00460: tRNA-Tyr [K14236]
OEM_t00300: tRNA-Val [K14237]
OEM_t00340: tRNA-Val [K14237]
OEM_t00370: tRNA-Val [K14237]
